A KEGG organism pathway
Organism: Streptomyces sp. CFMR 7 (Prokaryotes > Bacteria > Actinomycetota > Streptomyces)
The steps and any description are KEGG's general ones. This genome's genes are matched to them by orthology.

Reaction sequence 1
1. Acetyl-CoA + Oxaloacetate <=> Citrate. Citrate + CoA <=> Acetyl-CoA + H2O + Oxaloacetate (R00351, EC 2.3.3.1). Catalysed by citrate synthase: ABE83_02990, ABE83_14945, ABE83_24560, ABE83_08280, ABE83_08285.
2. Citrate <=> cis-Aconitate. Citrate <=> cis-Aconitate + H2O (R01325, EC 4.2.1.3). Catalysed by aconitate hydratase: acnA (ABE83_06475).
3. cis-Aconitate <=> Isocitrate. Isocitrate <=> cis-Aconitate + H2O (R01900, EC 4.2.1.3). Catalysed by aconitate hydratase: acnA.
4. Isocitrate => Glyoxylate. Isocitrate <=> Succinate + Glyoxylate (R00479, EC 4.1.3.1). Catalysed by isocitrate/methylisocitrate lyase: ABE83_33655.
5. Acetyl-CoA + Glyoxylate <=> (S)-Malate. (S)-Malate + CoA <=> Acetyl-CoA + H2O + Glyoxylate (R00472, EC 2.3.3.9). Catalysed by malate synthase: ABE83_33660, ABE83_05490.
6. (S)-Malate <=> Oxaloacetate. (S)-Malate + NAD+ <=> Oxaloacetate + NADH + H+ (R00342, EC 1.1.1.37). Catalysed by malate dehydrogenase: ABE83_13255.

Reaction sequence 2
1. Propanoyl-CoA => (S)-Methylmalonyl-CoA. ATP + Propanoyl-CoA + HCO3- <=> ADP + Orthophosphate + (S)-Methylmalonyl-CoA (R01859, EC 6.4.1.3). Catalysed by propionyl-CoA carboxylase alpha subunit: ABE83_15030; propionyl-CoA carboxylase beta subunit: ABE83_12755; acetyl-CoA/propionyl-CoA/long-chain acyl-CoA carboxylase, biotin carboxylase, biotin carboxyl carrier protein: ABE83_16265, ABE83_12775.
2. (S)-Methylmalonyl-CoA => (R)-Methylmalonyl-CoA. (R)-Methylmalonyl-CoA <=> (S)-Methylmalonyl-CoA (R02765, EC 5.1.99.1). Catalysed by methylmalonyl-CoA/ethylmalonyl-CoA epimerase: ABE83_21730, ABE83_10595.
3. (R)-Methylmalonyl-CoA <=> Succinyl-CoA (R00833, EC 5.4.99.2). Catalysed by methylmalonyl-CoA mutase: ABE83_33750, ABE83_33755; methylmalonyl-CoA mutase, N-terminal domain: ABE83_07165; methylmalonyl-CoA mutase, C-terminal domain: ABE83_07190.

Further reactions
Acetyl-CoA => Acetoacetyl-CoA. 2 Acetyl-CoA <=> CoA + Acetoacetyl-CoA (R00238, EC 2.3.1.9). Catalysed by acetyl-CoA C-acetyltransferase: ABE83_21300, ABE83_34035, ABE83_26250, ABE83_07965, ABE83_27920, ABE83_05915, ABE83_10590, ABE83_07225, ABE83_22615, ABE83_03830.
(2S)-Ethylmalonyl-CoA <=> (2R)-Ethylmalonyl-CoA (R09979, EC 5.1.99.1). Catalysed by methylmalonyl-CoA/ethylmalonyl-CoA epimerase: ABE83_21730, ABE83_10595.
(2R)-Ethylmalonyl-CoA <=> (2S)-Methylsuccinyl-CoA (R09292, EC 5.4.99.63). Catalysed by ethylmalonyl-CoA mutase: ABE83_04725.
2-Phosphoglycolate => Glycolate. 2-Phosphoglycolate + H2O <=> Glycolate + Orthophosphate (R01334, EC 3.1.3.18). Catalysed by phosphoglycolate phosphatase: ABE83_15500, ABE83_23585.
Glycolate + Oxygen <=> Glyoxylate + Hydrogen peroxide (R00475, EC 1.1.3.15). Catalysed by glycolate dehydrogenase FAD-linked subunit: ABE83_23380.
Hydrogen peroxide => Oxygen. 2 Hydrogen peroxide <=> Oxygen + 2 H2O (R00009, EC 1.11.1.6). Catalysed by catalase: ABE83_11425, ABE83_09625, ABE83_05615.
Glycine => L-Serine. 5,10-Methylenetetrahydrofolate + Glycine + H2O <=> Tetrahydrofolate + L-Serine (R00945, EC 2.1.2.1). Catalysed by glycine hydroxymethyltransferase: ABE83_10750, ABE83_10030, glyA (ABE83_05645).
Glycine => Ammonia. Glycine + Tetrahydrofolate + NAD+ <=> 5,10-Methylenetetrahydrofolate + Ammonia + CO2 + NADH + H+ (R01221, EC 1.4.1.27). Catalysed by glycine cleavage system P protein (glycine dehydrogenase): ABE83_31120; dihydrolipoyl dehydrogenase: ABE83_27105; glycine cleavage system T protein (aminomethyltransferase): ABE83_10020; glycine cleavage system H protein: ABE83_10025.
Glyoxylate => 2-Hydroxy-3-oxopropanoate. 2 Glyoxylate <=> 2-Hydroxy-3-oxopropanoate + CO2 (R00013, EC 4.1.1.47). Catalysed by tartronate-semialdehyde synthase: ABE83_05680.
2-Oxoglutarate + Glyoxylate => 2-Hydroxy-3-oxoadipate. 2-Hydroxy-3-oxoadipate + CO2 <=> 2-Oxoglutarate + Glyoxylate (R00474, EC 2.2.1.5). Catalysed by multifunctional 2-oxoglutarate metabolism enzyme: kgd (ABE83_11015).
Glycolate => Glyoxylate. Glycolate + Acceptor <=> Glyoxylate + Reduced acceptor (R00476, EC 1.1.99.14). Catalysed by glycolate dehydrogenase FAD-linked subunit: ABE83_23380.
L-Glutamate => L-Glutamine. ATP + L-Glutamate + Ammonia <=> ADP + Orthophosphate + L-Glutamine (R00253, EC 6.3.1.2). Catalysed by glutamine synthetase: ABE83_26795, ABE83_26980, ABE83_27030, ABE83_32235.
Hydroxypyruvate <=> 2-Hydroxy-3-oxopropanoate (R01394, EC 5.3.1.22). Catalysed by hydroxypyruvate isomerase: ABE83_05605.
D-Glycerate <=> 2-Hydroxy-3-oxopropanoate. D-Glycerate + NAD+ <=> 2-Hydroxy-3-oxopropanoate + NADH + H+ (R01745, EC 1.1.1.60). Catalysed by 2-hydroxy-3-oxopropionate reductase: ABE83_05610.
D-Glycerate <=> 2-Hydroxy-3-oxopropanoate. D-Glycerate + NADP+ <=> 2-Hydroxy-3-oxopropanoate + NADPH + H+ (R01747, EC 1.1.1.60). Catalysed by 2-hydroxy-3-oxopropionate reductase: ABE83_05610.
D-Glycerate => 2-Phospho-D-glycerate. D-Glycerate + ATP <=> 2-Phospho-D-glycerate + ADP (R08572, EC 2.7.1.165). Catalysed by glycerate 2-kinase: ABE83_00270, ABE83_04800.
Acetate => Acetyl-CoA. ATP + Acetate + CoA <=> AMP + Diphosphate + Acetyl-CoA (R00235, EC 6.2.1.1). Catalysed by acetyl-CoA synthetase: ABE83_20200, ABE83_05705, ABE83_10180.
4-Hydroxy-2-oxoglutarate <=> Pyruvate + Glyoxylate (R00470, EC 4.1.3.42). Catalysed by 2-dehydro-3-deoxyphosphogluconate aldolase / (4S)-4-hydroxy-2-oxoglutarate aldolase: ABE83_01925, ABE83_26520.
N-Formylderivatives => Formate. 10-Formyltetrahydrofolate + H2O <=> Formate + Tetrahydrofolate (R00944, EC 3.5.1.10). Catalysed by formyltetrahydrofolate deformylase: purU (ABE83_14805).

The pathway described above: Glyoxylate and dicarboxylate metabolism - Streptomyces sp. CFMR 7
KEGG pathway scz00630
Class: Metabolism > Carbohydrate metabolism

Modules complete in this genome
Glyoxylate cycle (M00012)
Propanoyl-CoA metabolism, propanoyl-CoA => succinyl-CoA (M00741)
Glycine cleavage system (M00621)
